Cysteine Metabolism in an organism or community that the file does not name
Subsystem of SRR9220396.asm1 (Gibbons-Lab/2021_microbiome_course_data), a genome-scale metabolic model of an organism or community that the file does not name. It holds 17 reactions and 15 genes.
The model file names no subsystems; reactions are grouped by the subsystem or pathway that their identifiers have in BiGG, VMH, KEGG or MetaCyc, so a group may be only a fragment of its pathway.

1. 3-sulfino-alanine transaminase (irreversible) (3SALATAi), EC 2.6.1.1
   3-Sulfino-L-alanine + 2-Oxoglutarate + H+ <=> 3-Sulfinopyruvate + L-Glutamate  (cytosol)
   Genes: k141_135_29 or k141_169_15
   MetaNetX MNXR94980

2. Alanyl aminopeptidase (cys-gly) (AMPTASECG), EC 3.4.11.1, 3.4.11.2, 3.4.11.23, 3.4.13.-, 3.4.13.18
   Cys Gly + H2O => L-Cysteine + Glycine  (cytosol)
   Genes: k141_136_20 or k141_140_30 or k141_168_5
   Rhea 28783, 28784; KEGG R00899; MetaNetX MNXR95828

3. Cysteine Desulfhydrase (CYSDS), EC 4.4.1.1, 4.4.1.28, 4.4.1.8
   L-Cysteine + H2O => Hydrogen sulfide + Ammonium + Pyruvate  (cytosol)
   Genes: k141_168_50 or k141_169_3 or k141_213_52
   Rhea 24931, 24932; KEGG R00782; MetaNetX MNXR96994

4. Cysteine synthase (CYSS), EC 2.5.1.47, 2.5.1.65
   O-Acetyl-L-serine + Hydrogen sulfide => Acetate + L-Cysteine + H+  (cytosol)
   Genes: k141_169_4 or k141_70_17
   Rhea 14829, 14830; KEGG R00897; MetaNetX MNXR97007

5. Cysteine desulfurase (CYSDSF)
   L-Cysteine <=> L-Alanine + Sulfur  (cytosol)
   Genes: k141_168_5
   MetaNetX MNXR138195

6. Cysteine transaminase (CYSTA), EC 2.6.1.1, 2.6.1.3
   2-Oxoglutarate + L-Cysteine => L-Glutamate + Mercaptopyruvate  (cytosol)
   Genes: k141_135_29 or k141_169_15
   Rhea 17441, 17442; KEGG R00895, R00896; MetaNetX MNXR96990

7. Cysteine synthase (CYSS_2), EC 2.5.1.47, 2.5.1.65
   O-Acetyl-L-serine + Hydrogen sulfide => Acetate + L-Cysteine + H+  (cytosol)
   Genes: k141_70_17
   Rhea 14829, 14830; KEGG R00897; MetaNetX MNXR97007

8. ASPA2
   3-Sulfino-L-alanine + 2-Oxoglutarate + H+ => 3-Sulfinopyruvate + L-Glutamate  (cytosol)
   Genes: k141_135_29

9. Sulfate adenyltransferase (SADT2), EC 2.7.7.4
   ATP + GTP + H2O + Sulfate => Adenosine 5'-phosphosulfate + GDP + Phosphate + Diphosphate  (cytosol)
   Genes: k141_25_109
   MetaNetX MNXR104241

10. Adenylyl-sulfate kinase (ADSK), EC 2.7.1.25
   Adenosine 5'-phosphosulfate + ATP => ADP + H+ + 3'-Phosphoadenylyl sulfate  (cytosol)
   Genes: k141_25_109
   Rhea 24152, 24153; KEGG R00509; MetaNetX MNXR95159

11. Phosphoadenylyl-sulfate reductase (thioredoxin) (PAPSR), EC 1.8.4.8
   3'-Phosphoadenylyl sulfate + Reduced thioredoxin => 2 H+ + Adenosine 3',5'-bisphosphate + Sulfite + Oxidized thioredoxin  (cytosol)
   Genes: k141_203_59
   KEGG R02021; MetaNetX MNXR102376

12. 3',5'-bisphosphate nucleotidase (BPNT), EC 3.1.3.7, 3.1.3.97
   H2O + Adenosine 3',5'-bisphosphate => AMP + Phosphate  (cytosol)
   Genes: k141_192_50
   Rhea 10040, 10041; KEGG R00188; MetaNetX MNXR96321

13. Sulfite reductase (NADPH2) (SULR), EC 1.8.1.2
   5 H+ + 3 NADPH + Sulfite => 3 H2O + Hydrogen sulfide + 3 NADP+  (cytosol)
   Genes: k141_102_27
   Rhea 13801, 13802; KEGG R00858; MetaNetX MNXR104650

14. Serine O-acetyltransferase (SERAT), EC 2.3.1.30
   Acetyl-CoA + L-Serine <=> O-Acetyl-L-serine + CoA  (cytosol)
   Genes: k141_104_5
   Rhea 24560, 24561; KEGG R00586; MetaNetX MNXR104275

15. Cysteine synthase  Thiosulfate (AHSERL4), EC 2.5.1.47, 2.5.1.49, 4.2.99.8
   O-Acetyl-L-serine + Reduced thioredoxin + Thiosulfate => Acetate + L-Cysteine + H+ + Sulfite + Oxidized thioredoxin  (cytosol)
   Genes: k141_70_17
   KEGG R04859; MetaNetX MNXR95636

16. O-acetyl-L-serine sulfhydrylase (SLCYSS), EC 2.5.1.47
   O-Acetyl-L-serine + Thiosulfate => Acetate + S-Sulfo-L-cysteine  (cytosol)
   Genes: k141_169_3 or k141_169_4 or k141_70_17
   Rhea 30891, 30892; KEGG R03132; MetaNetX MNXR95415

17. S-sulfo-L-cysteine sulfite lyase (SCYSSL)
   2 Reduced glutathione + S-Sulfo-L-cysteine => L-Cysteine + Oxidized glutathione + H+ + Sulfite  (cytosol)
   MetaNetX MNXR104299

Genes: k141_135_29, k141_169_15, k141_25_109, k141_70_17, k141_136_20, k141_140_30, k141_168_5, k141_192_50, k141_168_50, k141_169_3, k141_213_52, k141_169_4, k141_203_59, k141_104_5, k141_102_27